Citric acid cycle in Collinsella aerofaciens ATCC 25986
Subsystem of AGORA2 Collinsella aerofaciens ATCC 25986, a genome-scale metabolic model of Collinsella aerofaciens ATCC 25986, version 2.01. It holds 3 reactions and 3 genes.

reaction | equation | compartment | EC | gene rule | PMID
ICDHx: isocitrate dehydrogenase NAD | Isocitrate + NAD+ <=> 2-Oxoglutarate + CO2 + NADH | cytosol | 1.1.1.41 | 411903.6.2041_8.peg | -
OAASr: Oxaloacetate synthase, reversible | Citrate + CoA + H+ <=> Acetyl-CoA + H2O + Oxaloacetate | cytosol | 2.3.3.1, 2.3.3.3, 4.1.3.7 | 411903.6.1199.peg | -
PPCK: phosphoenolpyruvate carboxykinase | ATP + Oxaloacetate => ADP + CO2 + Phosphoenolpyruvate | cytosol | 4.1.1.49 | 411903.6.1361_20.peg | -